ketolysis in an organism or community that the file does not name
Subsystem of Mergem of  translated to metanetx (mergem v1.1.0) (natJimenez/eukaryo_methods), a genome-scale metabolic model of an organism or community that the file does not name. It holds 3 reactions and 19 genes.

1. 3-hydroxybutyrate dehydrogenase
   (R)-3-hydroxybutanoate + NAD+ ⇌ acetoacetate + NADH + H+  (cytosol)
   Genes: gp_EGW__ZERO____TWO____TWO____FIVE____FIVE______FOUR____SIX______ONE__ or gp_EGW__ONE____TWO____FIVE____THREE____FIVE______FOUR____SIX______ONE__ or gp_EGW__ONE____TWO____FOUR____EIGHT____FOUR______FOUR____SIX______ONE__ or gp_EGW__ONE____TWO____FIVE____THREE____SIX______FOUR____SIX______ONE__ or gp_EGW__ONE____TWO____FOUR____EIGHT____THREE______FOUR____SIX______ONE__ or gp_EGW__ONE____TWO____FOUR____EIGHT____SIX______FOUR____SIX______ONE__ or gp_EGW__ONE____TWO____FOUR____EIGHT____FIVE______FOUR____SIX______ONE__ or gp_EGV__NINE____SIX____THREE____SIX____TWO______FOUR____SIX______ONE__ or gp_EGW__ONE____FIVE____THREE____TWO____FIVE______FOUR____SIX______ONE__

2. Succinyl-CoA-transferase
   acetoacetate + succinyl-CoA ⇌ succinate + acetoacetyl-CoA  (cytosol)
   Genes: gp_EGV__NINE____TWO____FIVE____SEVEN____FIVE______FOUR____SIX______ONE__ or gp_EGV__NINE____TWO____EIGHT____FOUR____THREE______FOUR____SIX______ONE__

3. acetyl-CoA acetyltransferase
   2 acetyl-CoA ⇌ acetoacetyl-CoA + CoA  (cytosol)
   Genes: gp_EGW__ZERO____FIVE____SEVEN____THREE____TWO______FOUR____SIX______ONE__ or gp_EGV__NINE____FIVE____EIGHT____FOUR____TWO______FOUR____SIX______ONE__ or gp_EGW__ZERO____FIVE____SEVEN____THREE____THREE______FOUR____SIX______ONE__ or gp_EGW__ONE____FOUR____ONE____EIGHT____SIX______FOUR____SIX______ONE__ or gp_EGW__ZERO____ZERO____EIGHT____TWO____EIGHT______FOUR____SIX______ONE__ or gp_EGV__NINE____FIVE____EIGHT____FOUR____THREE______FOUR____SIX______ONE__ or gp_EGV__NINE____SEVEN____NINE____FIVE____ZERO______FOUR____SIX______ONE__ or gp_EGW__ZERO____ZERO____EIGHT____TWO____THREE______FOUR____SIX______ONE__

Genes: gp_EGW__ZERO____TWO____TWO____FIVE____FIVE______FOUR____SIX______ONE__, gp_EGW__ONE____TWO____FIVE____THREE____FIVE______FOUR____SIX______ONE__, gp_EGW__ONE____TWO____FOUR____EIGHT____FOUR______FOUR____SIX______ONE__, gp_EGW__ONE____TWO____FIVE____THREE____SIX______FOUR____SIX______ONE__, gp_EGW__ONE____TWO____FOUR____EIGHT____THREE______FOUR____SIX______ONE__, gp_EGW__ONE____TWO____FOUR____EIGHT____SIX______FOUR____SIX______ONE__, gp_EGW__ONE____TWO____FOUR____EIGHT____FIVE______FOUR____SIX______ONE__, gp_EGV__NINE____SIX____THREE____SIX____TWO______FOUR____SIX______ONE__, gp_EGW__ONE____FIVE____THREE____TWO____FIVE______FOUR____SIX______ONE__, gp_EGW__ZERO____FIVE____SEVEN____THREE____TWO______FOUR____SIX______ONE__, gp_EGV__NINE____FIVE____EIGHT____FOUR____TWO______FOUR____SIX______ONE__, gp_EGW__ZERO____FIVE____SEVEN____THREE____THREE______FOUR____SIX______ONE__, gp_EGW__ONE____FOUR____ONE____EIGHT____SIX______FOUR____SIX______ONE__, gp_EGW__ZERO____ZERO____EIGHT____TWO____EIGHT______FOUR____SIX______ONE__, gp_EGV__NINE____FIVE____EIGHT____FOUR____THREE______FOUR____SIX______ONE__, gp_EGV__NINE____SEVEN____NINE____FIVE____ZERO______FOUR____SIX______ONE__, gp_EGW__ZERO____ZERO____EIGHT____TWO____THREE______FOUR____SIX______ONE__, gp_EGV__NINE____TWO____FIVE____SEVEN____FIVE______FOUR____SIX______ONE__, gp_EGV__NINE____TWO____EIGHT____FOUR____THREE______FOUR____SIX______ONE__